AGORA2 Cutibacterium acnes HL110PA3: Nucleotide salvage pathway
Organism: Cutibacterium acnes HL110PA3
4 reactions and 7 genes.

- Adenine + 5-Phospho-alpha-D-ribose 1-diphosphate → AMP + Diphosphate in the cytosol. Adenine Phosphoribosyltransferase (EC 2.4.2.7, 2.4.2.8), encoded by WP_002513549.1 or HMPREF9577_RS03100.
- Guanine + 5-Phospho-alpha-D-ribose 1-diphosphate → GMP + Diphosphate in the cytosol. Guanine Phosphoribosyltransferase (EC 2.4.2.22, 2.4.2.7, 2.4.2.8), encoded by HMPREF9577_RS08040 or HMPREF9577_RS00740.
- Hypoxanthine + 5-Phospho-alpha-D-ribose 1-diphosphate → IMP + Diphosphate in the cytosol. Hypoxanthine Phosphoribosyltransferase (Hypoxanthine) (EC 2.4.2.8), encoded by HMPREF9577_RS08040.
- 5-Phospho-alpha-D-ribose 1-diphosphate + uracil → Diphosphate + UMP in the cytosol. uracil phosphoribosyltransferase (EC 2.4.2.9), encoded by HMPREF9577_RS02280 and (HMPREF9577_RS02280 or HMPREF9577_RS00045 or WP_002514629.1).

Genes: WP_002513549.1, HMPREF9577_RS03100, HMPREF9577_RS08040, HMPREF9577_RS00740, HMPREF9577_RS02280, HMPREF9577_RS00045, WP_002514629.1